(5Z)-dodecenoate biosynthesis II in an organism or community that the file does not name
Subsystem of P_copri_DSM18205 (cumbof/muODE), a genome-scale metabolic model of an organism or community that the file does not name. It holds 75 reactions and 4 genes.

1. Dodecanoyl-[acyl-carrier protein]:malonyl-CoA C-acyltransferase(decarboxylating, oxoacyl- and enoyl-reducing), EC 1.3.1.9
   H+ + NADH + (2E)-Dodecenoyl-[acp] → NAD + Dodecanoyl-ACP  (cytosol)
   Genes: NZ_GG662012_1_176
   KEGG R04724; MetaNetX MNXR109080

2. dodecanoyl-[acyl-carrier-protein]:malonyl-[acyl-carrier-protein] C-acyltransferase (decarboxylating), EC 2.3.1.179, 2.3.1.41
   H+ + Dodecanoyl-ACP + Malonyl-acyl-carrierprotein- → CO2 + 3-oxotetradecanoyl-acp + ACP  (cytosol)
   Genes: NZ_GG662012_1_174 or NZ_GG662012_1_178 or NZ_GG662012_1_179
   KEGG R04726; MetaNetX MNXR109082

3. (3R)-3-Hydroxytetradecanoyl-[acyl-carrier-protein]:NADP+ oxidoreductase, EC 1.1.1.100
   NADP + HMA ⇌ H+ + NADPH + 3-oxotetradecanoyl-acp  (cytosol)
   Genes: NZ_GG662012_1_178
   KEGG R04566; MetaNetX MNXR94944

4. (3R)-3-Hydroxybutanoyl-[acyl-carrier-protein] hydro-lyase, EC 4.2.1.59
   (R)-3-Hydroxybutanoyl-[acyl-carrier protein] → H2O + But-2-enoyl-[acyl-carrier protein]  (cytosol)
   KEGG R04428; MetaNetX MNXR94886

5. Butyryl-[acyl-carrier protein]:malonyl-CoA C-acyltransferase(decarboxylating, oxoacyl- and enoyl-reducing), EC 1.3.1.9
   H+ + NADH + But-2-enoyl-[acyl-carrier protein] → NAD + Butyryl-ACP  (cytosol)
   Genes: NZ_GG662012_1_176
   KEGG R04429; MetaNetX MNXR108883

6. butyryl-[acyl-carrier protein]:malonyl-[acyl-carrier-protein] C-acyltransferase (decarboxylating), EC 2.3.1.179, 2.3.1.41
   H+ + Butyryl-ACP + Malonyl-acyl-carrierprotein- → CO2 + 3-Oxohexanoyl-[acp] + ACP  (cytosol)
   Genes: NZ_GG662012_1_174 or NZ_GG662012_1_178 or NZ_GG662012_1_179
   KEGG R04952; MetaNetX MNXR109245

7. (3R)-3-Hydroxyhexanoyl-[acyl-carrier-protein]:NADP+ oxidoreductase, EC 1.1.1.100
   NADP + D-3-Hydroxyhexanoyl-[acp] ⇌ H+ + NADPH + 3-Oxohexanoyl-[acp]  (cytosol)
   Genes: NZ_GG662012_1_178
   KEGG R04953; MetaNetX MNXR94952

8. 3-hydroxyacyl-[acyl-carrier-protein] dehydratase (n-C4:0), EC 4.2.1.59
   (R)-3-Hydroxyacyl-[acyl-carrier protein] ⇌ H2O + But-2-enoyl-[acyl-carrier protein]  (cytosol)

9. (3R)-3-Hydroxybutanoyl-[acyl-carrier-protein] hydro-lyase, EC 2.3.1.85, 2.3.1.86
   D-3-Hydroxyhexanoyl-[acp] ⇌ H2O + (2E)-Hexenoyl-[acp]  (cytosol)
   Genes: NZ_GG662012_1_178
   KEGG R04954; MetaNetX MNXR94887

10. Hexanoyl-[acyl-carrier protein]:malonyl-CoA C-acyltransferase(decarboxylating, oxoacyl- and enoyl-reducing), EC 1.3.1.9
   H+ + NADH + (2E)-Hexenoyl-[acp] → NAD + Hexanoyl-ACP  (cytosol)
   Genes: NZ_GG662012_1_176
   KEGG R04955; MetaNetX MNXR109246

11. hexanoyl-[acyl-carrier protein]:malonyl-[acyl-carrier-protein] C-acyltransferase (decarboxylating), EC 2.3.1.179, 2.3.1.41
   H+ + Hexanoyl-ACP + Malonyl-acyl-carrierprotein- → CO2 + 3-oxooctanoyl-acp + ACP  (cytosol)
   Genes: NZ_GG662012_1_174 or NZ_GG662012_1_178 or NZ_GG662012_1_179
   KEGG R04957; MetaNetX MNXR109248

12. (3R)-3-Hydroxyoctanoyl-[acyl-carrier-protein]:NADP+ oxidoreductase, EC 1.1.1.100
   NADP + (R)-3-Hydroxyoctanoyl-[acyl-carrier protein] ⇌ H+ + NADPH + 3-oxooctanoyl-acp  (cytosol)
   Genes: NZ_GG662012_1_178
   KEGG R04536; MetaNetX MNXR94953

13. (3R)-3-Hydroxypalmitoyl-[acyl-carrier-protein] hydro-lyase, EC 2.3.1.85, 2.3.1.86
   R-3-hydroxypalmitoyl-acyl-carrierprotein- ⇌ H2O + (2E)-Hexadecenoyl-[acp]  (cytosol)
   Genes: NZ_GG662012_1_178
   KEGG R04544; MetaNetX MNXR94881

14. Hexadecanoyl-[acyl-carrier protein]:malonyl-CoA C-acyltransferase(decarboxylating, oxoacyl- and enoyl-reducing), EC 1.3.1.9
   H+ + NADH + (2E)-Hexadecenoyl-[acp] → NAD + hexadecanoyl-acp  (cytosol)
   Genes: NZ_GG662012_1_176
   KEGG R04969; MetaNetX MNXR109258

15. trans hexadecenoyl-[acp] reductase, EC 1.3.1.9
   H+ + NADH + (2E)-Hexadecenoyl-[acp] → NAD + Palmitoyl-ACP  (cytosol)
   Genes: NZ_GG662012_1_176

16. 3-oxoacyl-[acyl-carrier-protein] synthase (n-C18:0), EC 2.3.1.179, 2.3.1.41
   H+ + Malonyl-acyl-carrierprotein- + Palmitoyl-ACP → CO2 + ACP + 3-Oxooctadecanoyl-[acyl-carrier protein]  (cytosol)
   Genes: NZ_GG662012_1_179

17. 3-oxoacyl-[acyl-carrier-protein] reductase (n-C18:0), EC 1.1.1.100
   H+ + NADPH + 3-Oxooctadecanoyl-[acyl-carrier protein] ⇌ NADP + R-3-Hydroxyoctadecanoyl-acyl-carrierprotein-  (cytosol)
   Genes: NZ_GG662012_1_178

18. 3-hydroxyacyl-[acyl-carrier-protein] dehydratase (n-C18:0), EC 4.2.1.59
   R-3-Hydroxyoctadecanoyl-acyl-carrierprotein- → H2O + trans-octadec-2-enoyl-[acyl-carrier protein]  (cytosol)
   KEGG R07764; MetaNetX MNXR94883

19. (3R)-3-Hydroxybutanoyl-[acyl-carrier-protein] hydro-lyase, EC 2.3.1.85, 2.3.1.86
   (R)-3-Hydroxyoctanoyl-[acyl-carrier protein] → H2O + (2E)-Octenoyl-[acp]  (cytosol)
   Genes: NZ_GG662012_1_178
   KEGG R04537; MetaNetX MNXR94888

20. Octanoyl-[acyl-carrier protein]:malonyl-CoA C-acyltransferase(decarboxylating, oxoacyl- and enoyl-reducing), EC 1.3.1.9
   H+ + NADH + (2E)-Octenoyl-[acp] → NAD + Octanoyl-ACP  (cytosol)
   Genes: NZ_GG662012_1_176
   KEGG R04958; MetaNetX MNXR109249

21. Octanoyl-[acyl-carrier protein]:malonyl-[acyl-carrier-protein] C-acyltransferase (decarboxylating), EC 2.3.1.179, 2.3.1.41
   H+ + Octanoyl-ACP + Malonyl-acyl-carrierprotein- → CO2 + 3-oxodecanoyl-acp + ACP  (cytosol)
   Genes: NZ_GG662012_1_174 or NZ_GG662012_1_178 or NZ_GG662012_1_179
   KEGG R04960; MetaNetX MNXR109251

22. (3R)-3-Hydroxydecanoyl-[acyl-carrier-protein]:NADP+ oxidoreductase, EC 1.1.1.100
   H+ + NADPH + 3-oxodecanoyl-acp → NADP + (R)-3-Hydroxydecanoyl-[acyl-carrier protein]  (cytosol)
   Genes: NZ_GG662012_1_178
   KEGG R04534; MetaNetX MNXR94941

23. (3R)-3-Hydroxybutanoyl-[acyl-carrier-protein] hydro-lyase, EC 2.3.1.85, 2.3.1.86
   (R)-3-Hydroxydecanoyl-[acyl-carrier protein] ⇌ H2O + (2E)-Decenoyl-[acp]  (cytosol)
   Genes: NZ_GG662012_1_178
   KEGG R04535; MetaNetX MNXR94876

24. Decanoyl-[acyl-carrier protein]:malonyl-CoA C-acyltransferase(decarboxylating, oxoacyl- and enoyl-reducing), EC 1.3.1.9
   H+ + NADH + (2E)-Decenoyl-[acp] → NAD + Decanoyl-ACP  (cytosol)
   Genes: NZ_GG662012_1_176
   KEGG R04961; MetaNetX MNXR109252

25. Decanoyl-[acyl-carrier protein]:malonyl-[acyl-carrier-protein] C-acyltransferase (decarboxylating), EC 2.3.1.179, 2.3.1.41
   H+ + Decanoyl-ACP + Malonyl-acyl-carrierprotein- → CO2 + 3-oxododecanoyl-acp + ACP  (cytosol)
   Genes: NZ_GG662012_1_174 or NZ_GG662012_1_178 or NZ_GG662012_1_179
   KEGG R04963; MetaNetX MNXR109254

26. (3R)-3-Hydroxydodecanoyl-[acyl-carrier-protein]:NADP+ oxidoreductase, EC 1.1.1.100
   NADP + D-3-Hydroxydodecanoyl-[acp] ⇌ H+ + NADPH + 3-oxododecanoyl-acp  (cytosol)
   Genes: NZ_GG662012_1_178
   KEGG R04964; MetaNetX MNXR94942

27. (3R)-3-Hydroxypalmitoyl-[acyl-carrier-protein] hydro-lyase, EC 2.3.1.85, 2.3.1.86
   HMA ⇌ H2O + (2E)-Tetradecenoyl-[acp]  (cytosol)
   Genes: NZ_GG662012_1_178
   KEGG R04568; MetaNetX MNXR94879

28. Tetradecanoyl-[acyl-carrier protein]:malonyl-CoA C-acyltransferase(decarboxylating, oxoacyl- and enoyl-reducing), EC 1.3.1.9
   H+ + NADH + (2E)-Tetradecenoyl-[acp] → NAD + Myristoyl-ACP  (cytosol)
   Genes: NZ_GG662012_1_176
   KEGG R04966; MetaNetX MNXR109255

29. Tetradecanoyl-[acyl-carrier protein]:malonyl-[acyl-carrier-protein] C-acyltransferase (decarboxylating), EC 2.3.1.179, 2.3.1.41
   H+ + Myristoyl-ACP + Malonyl-acyl-carrierprotein- → CO2 + 3-oxohexadecanoyl-acp + ACP  (cytosol)
   Genes: NZ_GG662012_1_174 or NZ_GG662012_1_178 or NZ_GG662012_1_179
   KEGG R04968; MetaNetX MNXR109257

30. (3R)-3-Hydroxypalmitoyl-[acyl-carrier-protein]:NADP+ oxidoreductase, EC 1.1.1.100
   NADP + R-3-hydroxypalmitoyl-acyl-carrierprotein- ⇌ H+ + NADPH + 3-oxohexadecanoyl-acp  (cytosol)
   Genes: NZ_GG662012_1_178
   KEGG R04543; MetaNetX MNXR94946

31. (3R)-3-Hydroxybutanoyl-[acyl-carrier protein]:NADP+ oxidoreductase, EC 1.1.1.100
   NADP + (R)-3-Hydroxybutanoyl-[acyl-carrier protein] ⇌ H+ + NADPH + Acetoacetyl-ACP  (cytosol)
   Genes: NZ_GG662012_1_178
   KEGG R04533; MetaNetX MNXR94951

32. Acyl-[acyl-carrier-protein]:malonyl-[acyl-carrier-protein] C-acyltransferase (decarboxylating), EC 2.3.1.179, 2.3.1.41
   H+ + Malonyl-acyl-carrierprotein- + Acetyl-ACP → CO2 + Acetoacetyl-ACP + ACP  (cytosol)
   Genes: NZ_GG662012_1_174 or NZ_GG662012_1_178 or NZ_GG662012_1_179
   KEGG R04355; MetaNetX MNXR100912

33. 4-methyl-3-oxo-hexanoyl-ACP:NADP+ oxidoreductase, EC 1.1.1.100
   H+ + NADPH + 4-methyl-3-oxo-hexanoyl-ACP ⇌ NADP + 4-methyl-3-hydroxy-hexanoyl-ACP  (cytosol)
   Genes: NZ_GG662012_1_178

34. 6-methyl-3-oxo-octanoyl-ACP:NADP+ oxidoreductase, EC 1.1.1.100
   H+ + NADPH + 6-methyl-3-oxo-octanoyl-ACP ⇌ NADP + 6-methyl-3-hydroxy-octanoyl-ACP  (cytosol)
   Genes: NZ_GG662012_1_178

35. 8-methyl-3-oxo-decanoyl-ACP:NADP+ oxidoreductase, EC 1.1.1.100
   H+ + NADPH + 8-methyl-3-oxo-decanoyl-ACP ⇌ NADP + 8-methyl-3-hydroxy-decanoyl-ACP  (cytosol)
   Genes: NZ_GG662012_1_178

36. 10-methyl-3-oxo-dodecanoyl-ACP:NADP+ oxidoreductase, EC 1.1.1.100
   H+ + NADPH + 10-methyl-3-oxo-dodecanoyl-ACP ⇌ NADP + 10-methyl-3-hydroxy-dodecanoyl-ACP  (cytosol)
   Genes: NZ_GG662012_1_178

37. 12-methyl-3-oxo-tetra-decanoyl-ACP:NADP+ oxidoreductase, EC 1.1.1.100
   H+ + NADPH + 12-methyl-3-oxo-tetra-decanoyl-ACP ⇌ NADP + 12-methyl-3-hydroxy-tetra-decanoyl-ACP  (cytosol)
   Genes: NZ_GG662012_1_178

38. 14-methyl-3-oxo-hexa-decanoyl-ACP:NADP+ oxidoreductase, EC 1.1.1.100
   H+ + NADPH + 14-methyl-3-oxo-hexa-decanoyl-ACP ⇌ NADP + 14-methyl-3-hydroxy-hexa-decanoyl-ACP  (cytosol)
   Genes: NZ_GG662012_1_178

39. 5-methyl-3-oxo-hexanoyl-ACP:NADP+ oxidoreductase, EC 1.1.1.100
   H+ + NADPH + 5-methyl-3-oxo-hexanoyl-ACP ⇌ NADP + 5-methyl-3-hydroxy-hexanoyl-ACP  (cytosol)
   Genes: NZ_GG662012_1_178

40. 7-methyl-3-oxo-octanoyl-ACP:NADP+ oxidoreductase, EC 1.1.1.100
   H+ + NADPH + 7-methyl-3-oxo-octanoyl-ACP ⇌ NADP + 7-methyl-3-hydroxy-octanoyl-ACP  (cytosol)
   Genes: NZ_GG662012_1_178

41. 9-methyl-3-oxo-decanoyl-ACP:NADP+ oxidoreductase, EC 1.1.1.100
   H+ + NADPH + 9-methyl-3-oxo-decanoyl-ACP ⇌ NADP + 9-methyl-3-hydroxy-decanoyl-ACP  (cytosol)
   Genes: NZ_GG662012_1_178

42. 11-methyl-3-oxo-dodecanoyl-ACP:NADP+ oxidoreductase, EC 1.1.1.100
   H+ + NADPH + 11-methyl-3-oxo-dodecanoyl-ACP ⇌ NADP + 11-methyl-3-hydroxy-dodecanoyl-ACP  (cytosol)
   Genes: NZ_GG662012_1_178

43. 13-methyl-3-oxo-tetra-decanoyl-ACP:NADP+ oxidoreductase, EC 1.1.1.100
   H+ + NADPH + 13-methyl-3-oxo-tetra-decanoyl-ACP ⇌ NADP + 13-methyl-3-hydroxy-tetra-decanoyl-ACP  (cytosol)
   Genes: NZ_GG662012_1_178

44. 15-methyl-3-oxo-hexa-decanoyl-ACP:NADP+ oxidoreductase, EC 1.1.1.100
   H+ + NADPH + 15-methyl-3-oxo-hexa-decanoyl-ACP ⇌ NADP + 15-methyl-3-hydroxy-hexa-decanoyl-ACP  (cytosol)
   Genes: NZ_GG662012_1_178

45. 4-methyl-3-oxo-pentanoyl-ACP:NADP+ oxidoreductase, EC 1.1.1.100
   H+ + NADPH + 4-methyl-3-oxo-pentanoyl-ACP ⇌ NADP + 4-methyl-3-hydroxy-pentanoyl-ACP  (cytosol)
   Genes: NZ_GG662012_1_178

46. 6-methyl-3-oxo-heptanoyl-ACP:NADP+ oxidoreductase, EC 1.1.1.100
   H+ + NADPH + 6-methyl-3-oxo-heptanoyl-ACP ⇌ NADP + 6-methyl-3-hydroxy-heptanoyl-ACP  (cytosol)
   Genes: NZ_GG662012_1_178

47. 8-methyl-3-oxo-nonanoyl-ACP:NADP+ oxidoreductase, EC 1.1.1.100
   H+ + NADPH + 8-methyl-3-oxo-nonanoyl-ACP ⇌ NADP + 8-methyl-3-hydroxy-nonanoyl-ACP  (cytosol)
   Genes: NZ_GG662012_1_178

48. 10-methyl-3-oxo-undecanoyl-ACP:NADP+ oxidoreductase, EC 1.1.1.100
   H+ + NADPH + 10-methyl-3-oxo-undecanoyl-ACP ⇌ NADP + 10-methyl-3-hydroxy-undecanoyl-ACP  (cytosol)
   Genes: NZ_GG662012_1_178

49. 12-methyl-3-oxo-tridecanoyl-ACP:NADP+ oxidoreductase, EC 1.1.1.100
   H+ + NADPH + 12-methyl-3-oxo-tridecanoyl-ACP ⇌ NADP + 12-methyl-3-hydroxy-tridecanoyl-ACP  (cytosol)
   Genes: NZ_GG662012_1_178

50. 14-methyl-3-oxo-pentadecanoyl-ACP:NADP+ oxidoreductase, EC 1.1.1.100
   H+ + NADPH + 14-methyl-3-oxo-pentadecanoyl-ACP ⇌ NADP + 14-methyl-3-hydroxy-pentadecanoyl-ACP  (cytosol)
   Genes: NZ_GG662012_1_178

51. 3-Hydroxyoctodecanoyl-ACP:NADP+ oxidoreductase, EC 1.1.1.100
   H+ + NADPH + 3-Oxooctodecanoyl-ACP ⇌ NADP + 3-Hydroxyoctodecanoyl-ACP  (cytosol)
   Genes: NZ_GG662012_1_178

52. acyl-[acyl-carrier-protein]:NAD+ oxidoreductase, EC 1.3.1.9
   H+ + NADH + trans-2,3-Dehydroacyl-[acyl-carrier protein] → NAD + Acyl-[acyl-carrier protein]  (cytosol)
   Genes: NZ_GG662012_1_176
   KEGG R01403; MetaNetX MNXR106970

53. (3R)-3-Hydroxypalmitoyl-[acyl-carrier protein] hydro-lyase, EC 4.2.1.59
   R-3-hydroxypalmitoyl-acyl-carrierprotein- ⇌ H2O + 2-Hexadecenoyl-[acyl-carrier protein]  (cytosol)

54. rxn07579, EC 1.3.1.9
   H+ + NADH + (2E)-Octadecenoyl-[acp] → NAD + Stearoyl-[acyl-carrier protein]  (cytosol)
   Genes: NZ_GG662012_1_176
   KEGG R07765; MetaNetX MNXR111353

55. 3-oxoacyl-[acyl-carrier-protein] synthase (n-C12:1), EC 2.3.1.179, 2.3.1.41
   H+ + Malonyl-acyl-carrierprotein- + cis-dec-3-enoyl-[acyl-carrier protein] → CO2 + ACP + 3-oxo-cis-dodec-5-enoyl-[acyl-carrier protein]  (cytosol)
   Genes: NZ_GG662012_1_179

56. 3-oxoacyl-[acyl-carrier-protein] reductase (n-C12:1), EC 1.1.1.100
   H+ + NADPH + 3-oxo-cis-dodec-5-enoyl-[acyl-carrier protein] ⇌ NADP + (R)-3-hydroxy-cis-dodec-5-enoyl-[acyl-carrier protein]  (cytosol)
   Genes: NZ_GG662012_1_178

57. 3-hydroxyacyl-[acyl-carrier-protein] dehydratase (n-C12:1), EC 4.2.1.59
   (R)-3-hydroxy-cis-dodec-5-enoyl-[acyl-carrier protein] → H2O + trans-3-cis-5-dodecenoyl-[acyl-carrier protein]  (cytosol)

58. enoyl-[acyl-carrier-protein] reductase (NADH) (n-C12:1), EC 1.3.1.9
   H+ + NADH + trans-3-cis-5-dodecenoyl-[acyl-carrier protein] ⇌ NAD + cis-dodec-5-enoyl-[acyl-carrier protein]  (cytosol)
   Genes: NZ_GG662012_1_176

59. 3-oxoacyl-[acyl-carrier-protein] synthase (n-C14:1), EC 2.3.1.179, 2.3.1.41
   H+ + Malonyl-acyl-carrierprotein- + cis-dodec-5-enoyl-[acyl-carrier protein] → CO2 + ACP + 3-oxo-cis-myristol-7-eoyl-[acyl-carrier protein]  (cytosol)
   Genes: NZ_GG662012_1_179

60. 3-oxoacyl-[acyl-carrier-protein] reductase (n-C14:1), EC 1.1.1.100
   H+ + NADPH + 3-oxo-cis-myristol-7-eoyl-[acyl-carrier protein] ⇌ NADP + (R)-3-hydroxy-cis-myristol-7-eoyl-[acyl-carrier protein]  (cytosol)
   Genes: NZ_GG662012_1_178

61. 3-hydroxyacyl-[acyl-carrier-protein] dehydratase (n-C14:1), EC 4.2.1.59
   (R)-3-hydroxy-cis-myristol-7-eoyl-[acyl-carrier protein] → H2O + trans-3-cis-7-myristoleoyl-[acyl-carrier protein]  (cytosol)

62. enoyl-[acyl-carrier-protein] reductase (NADH) (n-C14:1), EC 1.3.1.9
   H+ + NADH + trans-3-cis-7-myristoleoyl-[acyl-carrier protein] ⇌ NAD + Tetradecenoyl-ACP  (cytosol)
   Genes: NZ_GG662012_1_176

63. 3-oxoacyl-[acyl-carrier-protein] synthase (n-C16:1), EC 2.3.1.179, 2.3.1.41
   H+ + Malonyl-acyl-carrierprotein- + Tetradecenoyl-ACP → CO2 + ACP + 3-oxo-cis-palm-9-eoyl-[acyl-carrier protein]  (cytosol)
   Genes: NZ_GG662012_1_179

64. 3-oxoacyl-[acyl-carrier-protein] reductase (n-C16:1), EC 1.1.1.100
   H+ + NADPH + 3-oxo-cis-palm-9-eoyl-[acyl-carrier protein] ⇌ NADP + (R)-3-hydroxy-cis-palm-9-eoyl-[acyl-carrier protein]  (cytosol)
   Genes: NZ_GG662012_1_178

65. 3-hydroxyacyl-[acyl-carrier-protein] dehydratase (n-C16:1), EC 4.2.1.59
   (R)-3-hydroxy-cis-palm-9-eoyl-[acyl-carrier protein] → H2O + trans-3-cis-9-palmitoleoyl-[acyl-carrier protein]  (cytosol)

66. enoyl-[acyl-carrier-protein] reductase (NADH) (n-C16:1), EC 1.3.1.9
   H+ + NADH + trans-3-cis-9-palmitoleoyl-[acyl-carrier protein] ⇌ NAD + Hexadecenoyl-ACP  (cytosol)
   Genes: NZ_GG662012_1_176

67. 3-oxoacyl-[acyl-carrier-protein] synthase (n-C18:1), EC 2.3.1.179, 2.3.1.41
   H+ + Malonyl-acyl-carrierprotein- + Hexadecenoyl-ACP → CO2 + ACP + 3-oxo-cis-vacc-11-enoyl-[acyl-carrier protein]  (cytosol)
   Genes: NZ_GG662012_1_179

68. 3-oxoacyl-[acyl-carrier-protein] reductase (n-C18:1), EC 1.1.1.100
   H+ + NADPH + 3-oxo-cis-vacc-11-enoyl-[acyl-carrier protein] ⇌ NADP + (R)-3-hydroxy-cis-vacc-11-enoyl-[acyl-carrier protein]  (cytosol)
   Genes: NZ_GG662012_1_178

69. 3-hydroxyacyl-[acyl-carrier-protein] dehydratase (n-C18:1), EC 4.2.1.59
   (R)-3-hydroxy-cis-vacc-11-enoyl-[acyl-carrier protein] → H2O + trans-3-cis-11-vacceoyl-[acyl-carrier protein]  (cytosol)

70. enoyl-[acyl-carrier-protein] reductase (NADH) (n-C18:1), EC 1.3.1.9
   H+ + NADH + trans-3-cis-11-vacceoyl-[acyl-carrier protein] ⇌ NAD + Octadecenoyl-ACP  (cytosol)
   Genes: NZ_GG662012_1_176

71. b-ketoacyl synthetase (Iso-C14:0), EC 2.3.1.179, 2.3.1.41
   12 H+ + 8 NADPH + 4 Malonyl-acyl-carrierprotein- + Iso-C6:0 ACP → 4 H2O + 4 CO2 + 8 NADP + 4 ACP + Iso-C14:0 ACP  (cytosol)
   Genes: NZ_GG662012_1_179

72. b-ketoacyl synthetase (Iso-C15:0), EC 2.3.1.179, 2.3.1.41
   12 H+ + 8 NADPH + 4 Malonyl-acyl-carrierprotein- + Iso-C7:0 ACP → 4 H2O + 4 CO2 + 8 NADP + 4 ACP + iso-C15:0 ACP  (cytosol)
   Genes: NZ_GG662012_1_179

73. b-ketoacyl synthetase (C15:0), EC 2.3.1.179, 2.3.1.41
   15 H+ + 10 NADPH + 5 Malonyl-acyl-carrierprotein- + Fatty Acid (n-C5:0 ACP) → 5 H2O + 5 CO2 + 10 NADP + 5 ACP + pentadecanoyl-ACP (n-C15:0ACP)  (cytosol)
   Genes: NZ_GG662012_1_179

74. b-ketoacyl synthetase (Iso-C16:0), EC 2.3.1.179, 2.3.1.41
   15 H+ + 10 NADPH + 5 Malonyl-acyl-carrierprotein- + Iso-C6:0 ACP → 5 H2O + 5 CO2 + 10 NADP + 5 ACP + Iso-C16:0 ACP  (cytosol)
   Genes: NZ_GG662012_1_179

75. b-ketoacyl synthetase (C17:0), EC 2.3.1.179, 2.3.1.41
   18 H+ + 12 NADPH + 6 Malonyl-acyl-carrierprotein- + Fatty Acid (n-C5:0 ACP) → 6 H2O + 6 CO2 + 12 NADP + 6 ACP + heptadecanoyl-ACP (n-C17:0ACP)  (cytosol)
   Genes: NZ_GG662012_1_179